370_genome (pavan-kumar-s/community_modelling): L-phenylalanine degradation II (anaerobic)
Organism: an organism or community that the file does not name
3 reactions and 2 genes.

reaction | equation | compartment | EC | gene rule | PMID
L-Tryptophan:2-oxoglutarate aminotransferase | 2-Oxoglutarate + L-Tryptophan <=> L-Glutamate + Indolepyruvate | cytosol | 2.6.1.1, 2.6.1.57, 2.6.1.27 | NODE_2_529718_528534 or NODE_3_447652_446558 | -
L-Phenylalanine:2-oxoglutarate aminotransferase | 2-Oxoglutarate + L-Phenylalanine <=> L-Glutamate + Phenylpyruvate | cytosol | 2.6.1.1, 2.6.1.57, 2.6.1.27 | NODE_2_529718_528534 or NODE_3_447652_446558 | -
5-Hydroxy-L-tryptophan:2-oxoglutarate aminotransferase | 2-Oxoglutarate + 5-Hydroxy-L-tryptophan <=> L-Glutamate + 5-Hydroxyindolepyruvate | cytosol | 2.6.1.1, 2.6.1.57, 2.6.1.27 | NODE_2_529718_528534 or NODE_3_447652_446558 | -

Genes: NODE_2_529718_528534, NODE_3_447652_446558